# Fatty acid metabolism - Acidovorax carolinensis NA2
KEGG pathway acid01212
Organism: Acidovorax carolinensis NA2 (Prokaryotes > Bacteria > Betaproteobacteria > Acidovorax)
Genes are placed on KEGG's reference pathway by orthology. The organism may not use every step.
Class: Pathway map

Fatty acid biosynthesis, elongation (module M00083, complete in this genome):
1. Acetyl-[acyl-carrier protein] + Malonyl-[acyl-carrier protein] => Acetoacetyl-[acp]. Acetyl-[acyl-carrier protein] + Malonyl-[acyl-carrier protein] <=> Acetoacetyl-[acp] + CO2 + Acyl-carrier protein (R04355, EC 2.3.1.179, 2.3.1.41). Catalysed by 3-oxoacyl-[acyl-carrier-protein] synthase I: CBP33_02515; 3-oxoacyl-[acyl-carrier-protein] synthase II: CBP33_13860.
2. Acetoacetyl-[acp] => (3R)-3-Hydroxybutanoyl-[acyl-carrier protein]. (3R)-3-Hydroxybutanoyl-[acyl-carrier protein] + NADP+ <=> Acetoacetyl-[acp] + NADPH + H+ (R04533, EC 1.1.1.100). Catalysed by 3-oxoacyl-[acyl-carrier protein] reductase: CBP33_03900, fabG (CBP33_12165), fabG (CBP33_13870), CBP33_16310, CBP33_16690, CBP33_17905.
3. (3R)-3-Hydroxybutanoyl-[acyl-carrier protein] => But-2-enoyl-[acyl-carrier protein]. (3R)-3-Hydroxybutanoyl-[acyl-carrier protein] <=> But-2-enoyl-[acyl-carrier protein] + H2O (R04428, EC 4.2.1.59). Catalysed by 3-hydroxyacyl-[acyl-carrier protein] dehydratase / trans-2-decenoyl-[acyl-carrier protein] isomerase: CBP33_02510; 3-hydroxyacyl-[acyl-carrier-protein] dehydratase: CBP33_12485.
4. But-2-enoyl-[acyl-carrier protein] => Butyryl-[acp]. Butyryl-[acp] + NAD+ <=> But-2-enoyl-[acyl-carrier protein] + NADH + H+ (R04429, EC 1.3.1.9). Catalysed by enoyl-[acyl-carrier protein] reductase I: CBP33_11450. Alternatively: Butyryl-[acp] + NADP+ <=> But-2-enoyl-[acyl-carrier protein] + NADPH + H+ (R04430, EC 1.3.1.10). Catalysed by enoyl-[acyl-carrier protein] reductase I: CBP33_11450.
5. Butyryl-[acp] + Malonyl-[acyl-carrier protein] => 3-Oxohexanoyl-[acp]. Butyryl-[acp] + Malonyl-[acyl-carrier protein] <=> 3-Oxohexanoyl-[acp] + CO2 + Acyl-carrier protein (R04952, EC 2.3.1.179, 2.3.1.41). Catalysed by 3-oxoacyl-[acyl-carrier-protein] synthase I: CBP33_02515; 3-oxoacyl-[acyl-carrier-protein] synthase II: CBP33_13860.
6. 3-Oxohexanoyl-[acp] => (3R)-3-Hydroxyhexanoyl-[acyl-carrier protein]. (3R)-3-Hydroxyhexanoyl-[acyl-carrier protein] + NADP+ <=> 3-Oxohexanoyl-[acp] + NADPH + H+ (R04953, EC 1.1.1.100). Catalysed by 3-oxoacyl-[acyl-carrier protein] reductase: CBP33_03900, fabG, CBP33_16310, CBP33_16690, CBP33_17905.
7. (3R)-3-Hydroxyhexanoyl-[acyl-carrier protein] => trans-Hex-2-enoyl-[acp]. (3R)-3-Hydroxyhexanoyl-[acyl-carrier protein] <=> trans-Hex-2-enoyl-[acp] + H2O (R04954, EC 4.2.1.59). Catalysed by 3-hydroxyacyl-[acyl-carrier protein] dehydratase / trans-2-decenoyl-[acyl-carrier protein] isomerase: CBP33_02510; 3-hydroxyacyl-[acyl-carrier-protein] dehydratase: CBP33_12485.
8. trans-Hex-2-enoyl-[acp] => Hexanoyl-[acp]. Hexanoyl-[acp] + NAD+ <=> trans-Hex-2-enoyl-[acp] + NADH + H+ (R04955, EC 1.3.1.9). Catalysed by enoyl-[acyl-carrier protein] reductase I: CBP33_11450. Alternatively: Hexanoyl-[acp] + NADP+ <=> trans-Hex-2-enoyl-[acp] + NADPH + H+ (R04956, EC 1.3.1.10). Catalysed by enoyl-[acyl-carrier protein] reductase I: CBP33_11450.
9. Hexanoyl-[acp] + Malonyl-[acyl-carrier protein] => 3-Oxooctanoyl-[acp]. Hexanoyl-[acp] + Malonyl-[acyl-carrier protein] <=> 3-Oxooctanoyl-[acp] + CO2 + Acyl-carrier protein (R04957, EC 2.3.1.179, 2.3.1.41). Catalysed by 3-oxoacyl-[acyl-carrier-protein] synthase I: CBP33_02515; 3-oxoacyl-[acyl-carrier-protein] synthase II: CBP33_13860.
10. 3-Oxooctanoyl-[acp] => (3R)-3-Hydroxyoctanoyl-[acyl-carrier protein]. (3R)-3-Hydroxyoctanoyl-[acyl-carrier protein] + NADP+ <=> 3-Oxooctanoyl-[acp] + NADPH + H+ (R04536, EC 1.1.1.100). Catalysed by 3-oxoacyl-[acyl-carrier protein] reductase: CBP33_03900, fabG, CBP33_16310, CBP33_16690, CBP33_17905.
11. (3R)-3-Hydroxyoctanoyl-[acyl-carrier protein] => trans-Oct-2-enoyl-[acp]. (3R)-3-Hydroxyoctanoyl-[acyl-carrier protein] <=> trans-Oct-2-enoyl-[acp] + H2O (R04537, EC 4.2.1.59). Catalysed by 3-hydroxyacyl-[acyl-carrier protein] dehydratase / trans-2-decenoyl-[acyl-carrier protein] isomerase: CBP33_02510; 3-hydroxyacyl-[acyl-carrier-protein] dehydratase: CBP33_12485.
12. trans-Oct-2-enoyl-[acp] => Octanoyl-[acp]. Octanoyl-[acp] + NAD+ <=> trans-Oct-2-enoyl-[acp] + NADH + H+ (R04958, EC 1.3.1.9). Catalysed by enoyl-[acyl-carrier protein] reductase I: CBP33_11450. Alternatively: Octanoyl-[acp] + NADP+ <=> trans-Oct-2-enoyl-[acp] + NADPH + H+ (R04959, EC 1.3.1.10). Catalysed by enoyl-[acyl-carrier protein] reductase I: CBP33_11450.
13. Octanoyl-[acp] + Malonyl-[acyl-carrier protein] => 3-Oxodecanoyl-[acp]. Octanoyl-[acp] + Malonyl-[acyl-carrier protein] <=> 3-Oxodecanoyl-[acp] + CO2 + Acyl-carrier protein (R04960, EC 2.3.1.179, 2.3.1.41). Catalysed by 3-oxoacyl-[acyl-carrier-protein] synthase I: CBP33_02515; 3-oxoacyl-[acyl-carrier-protein] synthase II: CBP33_13860.
14. 3-Oxodecanoyl-[acp] => (3R)-3-Hydroxydecanoyl-[acyl-carrier protein]. (3R)-3-Hydroxydecanoyl-[acyl-carrier protein] + NADP+ <=> 3-Oxodecanoyl-[acp] + NADPH (R04534, EC 1.1.1.100). Catalysed by 3-oxoacyl-[acyl-carrier protein] reductase: CBP33_03900, fabG, CBP33_16310, CBP33_16690, CBP33_17905.
15. (3R)-3-Hydroxydecanoyl-[acyl-carrier protein] => trans-Dec-2-enoyl-[acp]. (3R)-3-Hydroxydecanoyl-[acyl-carrier protein] <=> trans-Dec-2-enoyl-[acp] + H2O (R04535, EC 4.2.1.59). Catalysed by 3-hydroxyacyl-[acyl-carrier protein] dehydratase / trans-2-decenoyl-[acyl-carrier protein] isomerase: CBP33_02510; 3-hydroxyacyl-[acyl-carrier-protein] dehydratase: CBP33_12485.
16. trans-Dec-2-enoyl-[acp] => Decanoyl-[acp]. Decanoyl-[acp] + NAD+ <=> trans-Dec-2-enoyl-[acp] + NADH + H+ (R04961, EC 1.3.1.9). Catalysed by enoyl-[acyl-carrier protein] reductase I: CBP33_11450. Alternatively: Decanoyl-[acp] + NADP+ <=> trans-Dec-2-enoyl-[acp] + NADPH + H+ (R04962, EC 1.3.1.10). Catalysed by enoyl-[acyl-carrier protein] reductase I: CBP33_11450.
17. Decanoyl-[acp] + Malonyl-[acyl-carrier protein] => 3-Oxododecanoyl-[acp]. Decanoyl-[acp] + Malonyl-[acyl-carrier protein] <=> 3-Oxododecanoyl-[acp] + CO2 + Acyl-carrier protein (R04963, EC 2.3.1.179, 2.3.1.41). Catalysed by 3-oxoacyl-[acyl-carrier-protein] synthase I: CBP33_02515; 3-oxoacyl-[acyl-carrier-protein] synthase II: CBP33_13860.
18. 3-Oxododecanoyl-[acp] => (3R)-3-Hydroxydodecanoyl-[acyl-carrier protein]. (3R)-3-Hydroxydodecanoyl-[acyl-carrier protein] + NADP+ <=> 3-Oxododecanoyl-[acp] + NADPH + H+ (R04964, EC 1.1.1.100). Catalysed by 3-oxoacyl-[acyl-carrier protein] reductase: CBP33_03900, fabG, CBP33_16310, CBP33_16690, CBP33_17905.
19. (3R)-3-Hydroxydodecanoyl-[acyl-carrier protein] => trans-Dodec-2-enoyl-[acp]. (3R)-3-Hydroxydodecanoyl-[acyl-carrier protein] <=> trans-Dodec-2-enoyl-[acp] + H2O (R04965, EC 4.2.1.59). Catalysed by 3-hydroxyacyl-[acyl-carrier protein] dehydratase / trans-2-decenoyl-[acyl-carrier protein] isomerase: CBP33_02510; 3-hydroxyacyl-[acyl-carrier-protein] dehydratase: CBP33_12485.
20. trans-Dodec-2-enoyl-[acp] => Dodecanoyl-[acyl-carrier protein]. Dodecanoyl-[acyl-carrier protein] + NAD+ <=> trans-Dodec-2-enoyl-[acp] + NADH + H+ (R04724, EC 1.3.1.9). Catalysed by enoyl-[acyl-carrier protein] reductase I: CBP33_11450. Alternatively: Dodecanoyl-[acyl-carrier protein] + NADP+ <=> trans-Dodec-2-enoyl-[acp] + NADPH + H+ (R04725, EC 1.3.1.10). Catalysed by enoyl-[acyl-carrier protein] reductase I: CBP33_11450.
21. Dodecanoyl-[acyl-carrier protein] + Malonyl-[acyl-carrier protein] => 3-Oxotetradecanoyl-[acp]. Dodecanoyl-[acyl-carrier protein] + Malonyl-[acyl-carrier protein] <=> 3-Oxotetradecanoyl-[acp] + CO2 + Acyl-carrier protein (R04726, EC 2.3.1.179, 2.3.1.41). Catalysed by 3-oxoacyl-[acyl-carrier-protein] synthase I: CBP33_02515; 3-oxoacyl-[acyl-carrier-protein] synthase II: CBP33_13860.
22. 3-Oxotetradecanoyl-[acp] => (3R)-3-Hydroxytetradecanoyl-[acyl-carrier protein]. (3R)-3-Hydroxytetradecanoyl-[acyl-carrier protein] + NADP+ <=> 3-Oxotetradecanoyl-[acp] + NADPH + H+ (R04566, EC 1.1.1.100). Catalysed by 3-oxoacyl-[acyl-carrier protein] reductase: CBP33_03900, fabG, CBP33_16310, CBP33_16690, CBP33_17905.
23. (3R)-3-Hydroxytetradecanoyl-[acyl-carrier protein] => trans-Tetradec-2-enoyl-[acp]. (3R)-3-Hydroxytetradecanoyl-[acyl-carrier protein] <=> trans-Tetradec-2-enoyl-[acp] + H2O (R04568, EC 4.2.1.59). Catalysed by 3-hydroxyacyl-[acyl-carrier protein] dehydratase / trans-2-decenoyl-[acyl-carrier protein] isomerase: CBP33_02510; 3-hydroxyacyl-[acyl-carrier-protein] dehydratase: CBP33_12485.
24. trans-Tetradec-2-enoyl-[acp] => Tetradecanoyl-[acp]. Tetradecanoyl-[acp] + NAD+ <=> trans-Tetradec-2-enoyl-[acp] + NADH + H+ (R04966, EC 1.3.1.9). Catalysed by enoyl-[acyl-carrier protein] reductase I: CBP33_11450. Alternatively: Tetradecanoyl-[acp] + NADP+ <=> trans-Tetradec-2-enoyl-[acp] + NADPH + H+ (R04967, EC 1.3.1.10). Catalysed by enoyl-[acyl-carrier protein] reductase I: CBP33_11450.
25. Tetradecanoyl-[acp] + Malonyl-[acyl-carrier protein] => 3-Oxohexadecanoyl-[acp]. Tetradecanoyl-[acp] + Malonyl-[acyl-carrier protein] <=> 3-Oxohexadecanoyl-[acp] + CO2 + Acyl-carrier protein (R04968, EC 2.3.1.179, 2.3.1.41). Catalysed by 3-oxoacyl-[acyl-carrier-protein] synthase I: CBP33_02515; 3-oxoacyl-[acyl-carrier-protein] synthase II: CBP33_13860.
26. 3-Oxohexadecanoyl-[acp] => (3R)-3-Hydroxypalmitoyl-[acyl-carrier protein]. (3R)-3-Hydroxypalmitoyl-[acyl-carrier protein] + NADP+ <=> 3-Oxohexadecanoyl-[acp] + NADPH + H+ (R04543, EC 1.1.1.100). Catalysed by 3-oxoacyl-[acyl-carrier protein] reductase: CBP33_03900, fabG, CBP33_16310, CBP33_16690, CBP33_17905.
27. (3R)-3-Hydroxypalmitoyl-[acyl-carrier protein] => trans-Hexadec-2-enoyl-[acp]. (3R)-3-Hydroxypalmitoyl-[acyl-carrier protein] <=> trans-Hexadec-2-enoyl-[acp] + H2O (R04544, EC 4.2.1.59). Catalysed by 3-hydroxyacyl-[acyl-carrier protein] dehydratase / trans-2-decenoyl-[acyl-carrier protein] isomerase: CBP33_02510; 3-hydroxyacyl-[acyl-carrier-protein] dehydratase: CBP33_12485.
28. trans-Hexadec-2-enoyl-[acp] => Hexadecanoyl-[acp]. Hexadecanoyl-[acp] + NAD+ <=> trans-Hexadec-2-enoyl-[acp] + NADH + H+ (R04969, EC 1.3.1.9). Catalysed by enoyl-[acyl-carrier protein] reductase I: CBP33_11450. Alternatively: Hexadecanoyl-[acp] + NADP+ <=> trans-Hexadec-2-enoyl-[acp] + NADPH + H+ (R04970, EC 1.3.1.10). Catalysed by enoyl-[acyl-carrier protein] reductase I: CBP33_11450.

beta-Oxidation (module M00087, complete in this genome):
1. Palmitoyl-CoA => trans-Hexadec-2-enoyl-CoA. Palmitoyl-CoA + FAD <=> trans-Hexadec-2-enoyl-CoA + FADH2 (R01279, EC 1.3.8.7, 1.3.8.8). Catalysed by acyl-CoA dehydrogenase: CBP33_00355, CBP33_00610, CBP33_08150, CBP33_08920, CBP33_16250, CBP33_16645, CBP33_17975; long-chain-acyl-CoA dehydrogenase: CBP33_00110, CBP33_00690.
2. trans-Hexadec-2-enoyl-CoA <=> (S)-3-Hydroxyhexadecanoyl-CoA. (S)-3-Hydroxyhexadecanoyl-CoA <=> trans-Hexadec-2-enoyl-CoA + H2O (R04738, EC 4.2.1.17). Catalysed by enoyl-CoA hydratase: CBP33_03630.
3. (S)-3-Hydroxyhexadecanoyl-CoA <=> 3-Oxopalmitoyl-CoA. (S)-3-Hydroxyhexadecanoyl-CoA + NAD+ <=> 3-Oxopalmitoyl-CoA + NADH + H+ (R04737, EC 1.1.1.35). Catalysed by 3-hydroxyacyl-CoA dehydrogenase: CBP33_02710, CBP33_03210, CBP33_08755.
4. 3-Oxopalmitoyl-CoA <=> Tetradecanoyl-CoA + Acetyl-CoA. Tetradecanoyl-CoA + Acetyl-CoA <=> CoA + 3-Oxopalmitoyl-CoA (R03991, EC 2.3.1.16). Catalysed by acetyl-CoA acyltransferase: CBP33_08760, CBP33_00680, CBP33_02720.
5. Tetradecanoyl-CoA => trans-Tetradec-2-enoyl-CoA. Tetradecanoyl-CoA + FAD <=> trans-Tetradec-2-enoyl-CoA + FADH2 (R03990, EC 1.3.8.7, 1.3.8.8). Catalysed by acyl-CoA dehydrogenase: CBP33_00355, CBP33_00610, CBP33_08150, CBP33_08920, CBP33_16250, CBP33_16645, CBP33_17975; long-chain-acyl-CoA dehydrogenase: CBP33_00110, CBP33_00690.
6. trans-Tetradec-2-enoyl-CoA <=> (S)-3-Hydroxytetradecanoyl-CoA. (S)-3-Hydroxytetradecanoyl-CoA <=> trans-Tetradec-2-enoyl-CoA + H2O (R04740, EC 4.2.1.17). Catalysed by enoyl-CoA hydratase: CBP33_03630.
7. (S)-3-Hydroxytetradecanoyl-CoA <=> 3-Oxotetradecanoyl-CoA. (S)-3-Hydroxytetradecanoyl-CoA + NAD+ <=> 3-Oxotetradecanoyl-CoA + NADH (R04739, EC 1.1.1.35). Catalysed by 3-hydroxyacyl-CoA dehydrogenase: CBP33_02710, CBP33_03210, CBP33_08755.
8. 3-Oxotetradecanoyl-CoA <=> Lauroyl-CoA + Acetyl-CoA. Lauroyl-CoA + Acetyl-CoA <=> CoA + 3-Oxotetradecanoyl-CoA (R03858, EC 2.3.1.16). Catalysed by acetyl-CoA acyltransferase: CBP33_08760, CBP33_00680, CBP33_02720.
9. Lauroyl-CoA => 2-trans-Dodecenoyl-CoA. Lauroyl-CoA + FAD <=> 2-trans-Dodecenoyl-CoA + FADH2 (R03857, EC 1.3.8.7, 1.3.8.8). Catalysed by acyl-CoA dehydrogenase: CBP33_00355, CBP33_00610, CBP33_08150, CBP33_08920, CBP33_16250, CBP33_16645, CBP33_17975; long-chain-acyl-CoA dehydrogenase: CBP33_00110, CBP33_00690.
10. 2-trans-Dodecenoyl-CoA <=> (S)-3-Hydroxydodecanoyl-CoA. (S)-3-Hydroxydodecanoyl-CoA <=> 2-trans-Dodecenoyl-CoA + H2O (R04170, EC 4.2.1.17). Catalysed by enoyl-CoA hydratase: CBP33_03630.
11. (S)-3-Hydroxydodecanoyl-CoA <=> 3-Oxododecanoyl-CoA. (S)-3-Hydroxydodecanoyl-CoA + NAD+ <=> 3-Oxododecanoyl-CoA + NADH + H+ (R04741, EC 1.1.1.35). Catalysed by 3-hydroxyacyl-CoA dehydrogenase: CBP33_02710, CBP33_03210, CBP33_08755.
12. 3-Oxododecanoyl-CoA <=> Decanoyl-CoA + Acetyl-CoA. Decanoyl-CoA + Acetyl-CoA <=> CoA + 3-Oxododecanoyl-CoA (R04742, EC 2.3.1.16). Catalysed by acetyl-CoA acyltransferase: CBP33_08760, CBP33_00680, CBP33_02720.
13. Decanoyl-CoA => trans-Dec-2-enoyl-CoA. Decanoyl-CoA + FAD <=> trans-Dec-2-enoyl-CoA + FADH2 (R04754, EC 1.3.8.7, 1.3.8.8). Catalysed by acyl-CoA dehydrogenase: CBP33_00355, CBP33_00610, CBP33_08150, CBP33_08920, CBP33_16250, CBP33_16645, CBP33_17975; long-chain-acyl-CoA dehydrogenase: CBP33_00110, CBP33_00690.
14. trans-Dec-2-enoyl-CoA <=> (S)-Hydroxydecanoyl-CoA. (S)-Hydroxydecanoyl-CoA <=> trans-Dec-2-enoyl-CoA + H2O (R04744, EC 4.2.1.17). Catalysed by enoyl-CoA hydratase: CBP33_03630.
15. (S)-Hydroxydecanoyl-CoA <=> 3-Oxodecanoyl-CoA. (S)-Hydroxydecanoyl-CoA + NAD+ <=> 3-Oxodecanoyl-CoA + NADH + H+ (R04743, EC 1.1.1.35). Catalysed by 3-hydroxyacyl-CoA dehydrogenase: CBP33_02710, CBP33_03210, CBP33_08755.
16. 3-Oxodecanoyl-CoA <=> Octanoyl-CoA + Acetyl-CoA. Octanoyl-CoA + Acetyl-CoA <=> CoA + 3-Oxodecanoyl-CoA (R03778, EC 2.3.1.16). Catalysed by acetyl-CoA acyltransferase: CBP33_08760, CBP33_00680, CBP33_02720.
17. Octanoyl-CoA => trans-Oct-2-enoyl-CoA. Octanoyl-CoA + FAD <=> trans-Oct-2-enoyl-CoA + FADH2 (R03777, EC 1.3.8.7, 1.3.8.8). Catalysed by acyl-CoA dehydrogenase: CBP33_00355, CBP33_00610, CBP33_08150, CBP33_08920, CBP33_16250, CBP33_16645, CBP33_17975; long-chain-acyl-CoA dehydrogenase: CBP33_00110, CBP33_00690.
18. trans-Oct-2-enoyl-CoA <=> (S)-3-Hydroxyoctanoyl-CoA. (S)-3-Hydroxyoctanoyl-CoA <=> trans-Oct-2-enoyl-CoA + H2O (R04746, EC 4.2.1.17). Catalysed by enoyl-CoA hydratase: CBP33_03630.
19. (S)-3-Hydroxyoctanoyl-CoA <=> 3-Oxooctanoyl-CoA. (S)-3-Hydroxyoctanoyl-CoA + NAD+ <=> 3-Oxooctanoyl-CoA + NADH + H+ (R04745, EC 1.1.1.35). Catalysed by 3-hydroxyacyl-CoA dehydrogenase: CBP33_02710, CBP33_03210, CBP33_08755.
20. 3-Oxooctanoyl-CoA <=> Hexanoyl-CoA + Acetyl-CoA. Hexanoyl-CoA + Acetyl-CoA <=> CoA + 3-Oxooctanoyl-CoA (R04747, EC 2.3.1.16). Catalysed by acetyl-CoA acyltransferase: CBP33_08760, CBP33_00680, CBP33_02720.
21. Hexanoyl-CoA => trans-Hex-2-enoyl-CoA. Hexanoyl-CoA + FAD <=> trans-Hex-2-enoyl-CoA + FADH2 (R04751, EC 1.3.8.1, 1.3.8.7, 1.3.8.8). Catalysed by butyryl-CoA dehydrogenase: CBP33_15830; acyl-CoA dehydrogenase: CBP33_00355, CBP33_00610, CBP33_08150, CBP33_08920, CBP33_16250, CBP33_16645, CBP33_17975; long-chain-acyl-CoA dehydrogenase: CBP33_00110, CBP33_00690.
22. trans-Hex-2-enoyl-CoA <=> (S)-Hydroxyhexanoyl-CoA. (S)-Hydroxyhexanoyl-CoA <=> trans-Hex-2-enoyl-CoA + H2O (R04749, EC 4.2.1.17). Catalysed by enoyl-CoA hydratase: CBP33_03630.
23. (S)-Hydroxyhexanoyl-CoA <=> 3-Oxohexanoyl-CoA. (S)-Hydroxyhexanoyl-CoA + NAD+ <=> 3-Oxohexanoyl-CoA + NADH + H+ (R04748, EC 1.1.1.35). Catalysed by 3-hydroxyacyl-CoA dehydrogenase: CBP33_02710, CBP33_03210, CBP33_08755.
24. 3-Oxohexanoyl-CoA <=> Butanoyl-CoA + Acetyl-CoA. Acetyl-CoA + Butanoyl-CoA <=> CoA + 3-Oxohexanoyl-CoA (R01177, EC 2.3.1.16, 2.3.1.9). Catalysed by acetyl-CoA C-acetyltransferase: CBP33_00115, CBP33_00580, CBP33_08760, CBP33_09635, CBP33_10715, CBP33_15840; acetyl-CoA acyltransferase: CBP33_08760, CBP33_00680, CBP33_02720.
25. Butanoyl-CoA <=> Crotonoyl-CoA. Butanoyl-CoA + FAD <=> FADH2 + Crotonoyl-CoA (R01175, EC 1.3.8.1, 1.3.8.7). Catalysed by butyryl-CoA dehydrogenase: CBP33_15830; acyl-CoA dehydrogenase: CBP33_00355, CBP33_00610, CBP33_08150, CBP33_08920, CBP33_16250, CBP33_16645, CBP33_17975.
26. Crotonoyl-CoA <=> (S)-3-Hydroxybutanoyl-CoA. (S)-3-Hydroxybutanoyl-CoA <=> Crotonoyl-CoA + H2O (R03026, EC 4.2.1.17). Catalysed by enoyl-CoA hydratase: CBP33_03630.
27. (S)-3-Hydroxybutanoyl-CoA <=> Acetoacetyl-CoA. (S)-3-Hydroxybutanoyl-CoA + NAD+ <=> Acetoacetyl-CoA + NADH + H+ (R01975, EC 1.1.1.35). Catalysed by 3-hydroxyacyl-CoA dehydrogenase: CBP33_02710, CBP33_03210, CBP33_08755.
28. Acetoacetyl-CoA <=> Acetyl-CoA. 2 Acetyl-CoA <=> CoA + Acetoacetyl-CoA (R00238, EC 2.3.1.16, 2.3.1.9). Catalysed by acetyl-CoA C-acetyltransferase: CBP33_00115, CBP33_00580, CBP33_08760, CBP33_09635, CBP33_10715, CBP33_15840; acetyl-CoA acyltransferase: CBP33_08760, CBP33_00680, CBP33_02720.

Fatty acid biosynthesis, initiation (module M00082, complete in this genome):
1. Acetyl-CoA => Malonyl-CoA. ATP + Acetyl-CoA + HCO3- <=> ADP + Orthophosphate + Malonyl-CoA (R00742, EC 6.4.1.2). Catalysed by acetyl-CoA carboxylase, biotin carboxylase subunit: CBP33_03545; acetyl-CoA carboxylase carboxyl transferase subunit alpha: CBP33_06625; acetyl-CoA carboxylase carboxyl transferase subunit beta: CBP33_13725; acetyl-CoA carboxylase biotin carboxyl carrier protein: CBP33_03540; acetyl-CoA/propionyl-CoA/long-chain acyl-CoA carboxylase, biotin carboxylase, biotin carboxyl carrier protein: CBP33_10220.
2. Malonyl-CoA => Malonyl-[acyl-carrier protein]. Malonyl-CoA + Acyl-carrier protein <=> CoA + Malonyl-[acyl-carrier protein] (R01626, EC 2.3.1.39). Catalysed by [acyl-carrier-protein] S-malonyltransferase: CBP33_13875.
3. From the substrate of step 1: Acetyl-CoA => Acetyl-[acyl-carrier protein]. Reaction R01624. No gene is listed for this step.
4. Acetyl-[acyl-carrier protein] + Malonyl-[acyl-carrier protein] => Acetoacetyl-[acp]. Reaction R04355 (CBP33_02515, CBP33_13860), as in step 1 of module M00083.
  Alternative to steps 3-4: Acetyl-CoA + Malonyl-[acyl-carrier protein] => Acetoacetyl-[acp]. Acetyl-CoA + Malonyl-[acyl-carrier protein] <=> Acetoacetyl-[acp] + CoA + CO2 (R10707, EC 2.3.1.180). Catalysed by 3-oxoacyl-[acyl-carrier-protein] synthase III: CBP33_13880.

Further reactions:
  Hexadecanoic acid => Palmitoyl-CoA. ATP + Hexadecanoic acid + CoA <=> AMP + Palmitoyl-CoA + Diphosphate (R01280, EC 6.2.1.3). Catalysed by long-chain-fatty-acid---CoA ligase: CBP33_00125, CBP33_00685, CBP33_02085, CBP33_02450, CBP33_09715, CBP33_17730.
  Hexadecanoyl-[acp] => 3-Oxostearoyl-[acp]. Hexadecanoyl-[acp] + Malonyl-[acyl-carrier protein] <=> 3-Oxostearoyl-[acp] + Acyl-carrier protein + CO2 (R07762, EC 2.3.1.179, 2.3.1.41). Catalysed by 3-oxoacyl-[acyl-carrier-protein] synthase I: CBP33_02515; 3-oxoacyl-[acyl-carrier-protein] synthase II: CBP33_13860.
  3-Oxostearoyl-[acp] => (3R)-3-Hydroxyoctadecanoyl-[acyl-carrier protein]. 3-Oxostearoyl-[acp] + NADPH + H+ <=> (3R)-3-Hydroxyoctadecanoyl-[acyl-carrier protein] + NADP+ (R07763, EC 1.1.1.100). Catalysed by 3-oxoacyl-[acyl-carrier protein] reductase: CBP33_03900, fabG, CBP33_16310, CBP33_16690, CBP33_17905.
  (3R)-3-Hydroxyoctadecanoyl-[acyl-carrier protein] => (2E)-Octadecenoyl-[acp]. (3R)-3-Hydroxyoctadecanoyl-[acyl-carrier protein] <=> (2E)-Octadecenoyl-[acp] + H2O (R07764, EC 2.3.1.-, 4.2.1.-). Catalysed by 3-hydroxyacyl-[acyl-carrier-protein] dehydratase: CBP33_12485.
  (2E)-Octadecenoyl-[acp] => Octadecanoyl-[acyl-carrier protein]. (2E)-Octadecenoyl-[acp] + NADH + H+ <=> Octadecanoyl-[acyl-carrier protein] + NAD+ (R07765, EC 1.3.1.9). Catalysed by enoyl-[acyl-carrier protein] reductase I: CBP33_11450.
  Links Stearoyl-CoA and Oleoyl-CoA. Stearoyl-CoA + 2 Ferrocytochrome b5 + Oxygen + 2 H+ <=> Oleoyl-CoA + 2 Ferricytochrome b5 + 2 H2O (R02222, EC 1.14.19.1). Catalysed by stearoyl-CoA desaturase (Delta-9 desaturase): CBP33_14315.

Modules complete in this genome:
  beta-Oxidation, acyl-CoA synthesis (M00086)
  Fatty acid biosynthesis, initiation (M00082)
  Fatty acid biosynthesis, elongation (M00083)
  beta-Oxidation (M00087)
